Pentose phosphate pathway in an organism or community that the file does not name
Subsystem of gapfilled_cpd11463_c0 (C-CoMP-STC/GEM-mit1002), a genome-scale metabolic model of an organism or community that the file does not name. It holds 23 reactions and 14 genes.
The model file names no subsystems; reactions are grouped by the subsystem or pathway that their identifiers have in BiGG, VMH, KEGG or MetaCyc, so a group may be only a fragment of its pathway.

- ATP + D-Ribose => ADP + H+ + ribose-5-phosphate in the cytosol. ATP:D-ribose 5-phosphotransferase (EC 2.7.1.15), encoded by 2885.
- ribose-5-phosphate <=> D-Ribulose5-phosphate in the cytosol. D-ribose-5-phosphate aldose-ketose-isomerase (EC 5.3.1.6), encoded by 2889.
- D-Ribulose5-phosphate <=> D-Xylulose5-phosphate in the cytosol. D-Ribulose-5-phosphate 3-epimerase (EC 5.1.3.1), encoded by 425.
- Glyceraldehyde3-phosphate + Sedoheptulose7-phosphate <=> ribose-5-phosphate + D-Xylulose5-phosphate in the cytosol. Sedoheptulose-7-phosphate:D-glyceraldehyde-3-phosphate glycolaldehyde transferase (EC 2.2.1.1), encoded by 839.
- ATP + ribose-5-phosphate <=> AMP + H+ + PRPP in the cytosol. ATP:D-ribose-5-phosphate diphosphotransferase (EC 2.7.6.1), encoded by 1447 or 1448.
- Ribose 1-phosphate <=> ribose-5-phosphate in the cytosol. D-Ribose 1,5-phosphomutase (EC 5.4.2.2, 5.4.2.7), no gene assigned.
- alpha-D-Ribose 5-phosphate <=> D-Ribulose5-phosphate in the cytosol. D-ribose-5-phosphate aldose-ketose-isomerase (EC 5.3.1.6), no gene assigned.
- Formaldehyde + D-Ribulose5-phosphate <=> D-arabino-6-Phospho-hex-3-ulose in the cytosol. D-arabino-hex-3-ulose-6-phosphate formaldehyde-lyase (D-ribulose-5-phosphate-forming) (EC 4.1.2.43), no gene assigned.
- D-arabino-6-Phospho-hex-3-ulose <=> 6-O-phosphonato-beta-D-fructofuranose in the cytosol. D-arabino-hex-3-ulose-6-phosphate isomerase (EC 5.3.1.27), no gene assigned.
- Glyceraldehyde3-phosphate + Sedoheptulose7-phosphate <=> D-Erythrose4-phosphate + 6-O-phosphonato-beta-D-fructofuranose in the cytosol. TRANSALDOL-RXN (EC 2.2.1.2), no gene assigned.
- Glyceraldehyde3-phosphate + Sedoheptulose7-phosphate <=> D-fructose-6-phosphate + D-Erythrose4-phosphate in the cytosol. sedoheptulose-7-phosphate:D-glyceraldehyde-3-phosphate glyceronetransferase (EC 2.2.1.2), encoded by 2976.
- ADP + H+ + deoxyribose-5-phosphate <=> ATP + Thyminose in the cytosol. Deoxyribokinase (EC 2.7.1.15), encoded by 2885.
- NADP + beta-D-Glucose 6-phosphate <=> NADPH + H+ + 6-phospho-D-glucono-1-5-lactone in the cytosol. beta-D-Glucose-6-phosphate:NADP+ 1-oxoreductase (EC 1.1.1.49), no gene assigned.
- H2O + 6-phospho-D-glucono-1-5-lactone => H+ + 6-Phospho-D-gluconate in the cytosol. 6-Phospho-D-glucono-1,5-lactone lactonohydrolase (EC 3.1.1.31), encoded by 2323.
- 6-Phospho-D-gluconate => H2O + 2-Keto-3-deoxy-6-phosphogluconate in the cytosol. 6-Phospho-D-gluconate hydro-lyase(2-dehydro-3-deoxy-6-phospho-D-gluconate-forming) (EC 4.2.1.12), encoded by 2322.
- 2-Keto-3-deoxy-6-phosphogluconate <=> Pyruvate + Glyceraldehyde3-phosphate in the cytosol. 2-dehydro-3-deoxy-D-gluconate-6-phosphate D-glyceraldehyde-3-phosphate-lyase (EC 4.1.2.-, 4.1.2.14), encoded by 2320 or 2349.
- NADP + 6-Phospho-D-gluconate => NADPH + CO2 + D-Ribulose5-phosphate in the cytosol. 6-Phospho-D-gluconate:NADP+ 2-oxidoreductase (decarboxylating) (EC 1.1.1.351, 1.1.1.44), encoded by 2314.
- 6-Phospho-D-gluconate => H2O + 2-Dehydro-3-deoxy-D-galactonate 6-phosphate in the cytosol. 6-Phospho-D-gluconate hydro-lyase(2-dehydro-3-deoxy-6-phospho-D-gluconate-forming) (EC 4.2.1.12), encoded by 2322.
- ATP + GLCN <=> ADP + H+ + 6-Phospho-D-gluconate in the cytosol. ATP:D-Gluconate 6-phosphotransferase (EC 2.7.1.12), no gene assigned.
- GLCN => H2O + 2-keto-3-deoxygluconate in the cytosol. D-gluconate hydro-lyase (2-dehydro-3-deoxy-D-gluconate-forming) (EC 4.2.1.140, 4.2.1.39), no gene assigned.
- ATP + 2-keto-3-deoxygluconate => ADP + H+ + 2-Keto-3-deoxy-6-phosphogluconate in the cytosol. ATP:2-dehydro-3-deoxy-D-gluconate 6-phosphotransferase (EC 2.7.1.178, 2.7.1.45), encoded by 3194 or 2350.
- 2-keto-3-deoxygluconate => Pyruvate + D-Glyceraldehyde in the cytosol. 2-dehydro-3-deoxy-D-gluconate D-glyceraldehyde-lyase (pyruvate-forming) (EC 4.1.2.-, 4.1.2.51), no gene assigned.
- ATP + alpha-D-Ribose 5-phosphate => AMP + H+ + PRPP in the cytosol. ATP:D-ribose-5-phosphate diphosphotransferase (EC 2.7.6.1), no gene assigned.